# Lysine biosynthesis - Agrobacterium tumefaciens S33
KEGG pathway ata00300
Organism: Agrobacterium tumefaciens S33 (Prokaryotes > Bacteria > Alphaproteobacteria > Agrobacterium)
Genes are placed on KEGG's reference pathway by orthology. The organism may not use every step.
Class: Metabolism > Amino acid metabolism

[Lysine biosynthesis, succinyl-DAP pathway, aspartate => lysine (module M00016, complete in this genome)]
1) L-Aspartate => 4-Phospho-L-aspartate. ATP + L-Aspartate <=> ADP + 4-Phospho-L-aspartate (R00480, EC 2.7.2.4). Catalysed by aspartate kinase: AWN88_05010.
2) 4-Phospho-L-aspartate => L-Aspartate 4-semialdehyde. L-Aspartate 4-semialdehyde + Orthophosphate + NADP+ <=> 4-Phospho-L-aspartate + NADPH + H+ (R02291, EC 1.2.1.11). Catalysed by aspartate-semialdehyde dehydrogenase: AWN88_17330.
3) L-Aspartate 4-semialdehyde => (2S,4S)-4-Hydroxy-2,3,4,5-tetrahydrodipicolinate. L-Aspartate 4-semialdehyde + Pyruvate <=> (2S,4S)-4-Hydroxy-2,3,4,5-tetrahydrodipicolinate + H2O (R10147, EC 4.3.3.7). Catalysed by 4-hydroxy-tetrahydrodipicolinate synthase: AWN88_02160, AWN88_06270, AWN88_17385, AWN88_24110, AWN88_04230, AWN88_24715, AWN88_00485.
4) (2S,4S)-4-Hydroxy-2,3,4,5-tetrahydrodipicolinate => 2,3,4,5-Tetrahydrodipicolinate. 2,3,4,5-Tetrahydrodipicolinate + NAD+ + H2O <=> (2S,4S)-4-Hydroxy-2,3,4,5-tetrahydrodipicolinate + NADH + H+ (R04198, EC 1.17.1.8). Catalysed by 4-hydroxy-tetrahydrodipicolinate reductase: AWN88_20510. Alternatively: 2,3,4,5-Tetrahydrodipicolinate + NADP+ + H2O <=> (2S,4S)-4-Hydroxy-2,3,4,5-tetrahydrodipicolinate + NADPH + H+ (R04199, EC 1.17.1.8). Catalysed by 4-hydroxy-tetrahydrodipicolinate reductase: AWN88_20510.
5) 2,3,4,5-Tetrahydrodipicolinate => N-Succinyl-2-L-amino-6-oxoheptanedioate. Succinyl-CoA + 2,3,4,5-Tetrahydrodipicolinate + H2O <=> CoA + N-Succinyl-2-L-amino-6-oxoheptanedioate (R04365, EC 2.3.1.117). Catalysed by 2,3,4,5-tetrahydropyridine-2,6-dicarboxylate N-succinyltransferase: AWN88_21400.
6) N-Succinyl-2-L-amino-6-oxoheptanedioate <=> N-Succinyl-LL-2,6-diaminoheptanedioate. N-Succinyl-LL-2,6-diaminoheptanedioate + 2-Oxoglutarate <=> N-Succinyl-2-L-amino-6-oxoheptanedioate + L-Glutamate (R04475, EC 2.6.1.17). Catalysed by acetylornithine/N-succinyldiaminopimelate aminotransferase: AWN88_21715.
7) N-Succinyl-LL-2,6-diaminoheptanedioate => LL-2,6-Diaminoheptanedioate. N-Succinyl-LL-2,6-diaminoheptanedioate + H2O <=> Succinate + LL-2,6-Diaminoheptanedioate (R02734, EC 3.5.1.18). Catalysed by succinyl-diaminopimelate desuccinylase: AWN88_21395.
8) LL-2,6-Diaminoheptanedioate <=> meso-2,6-Diaminoheptanedioate (R02735, EC 5.1.1.7). Catalysed by diaminopimelate epimerase: AWN88_18360.
9) meso-2,6-Diaminoheptanedioate => L-Lysine. meso-2,6-Diaminoheptanedioate <=> L-Lysine + CO2 (R00451, EC 4.1.1.20). Catalysed by diaminopimelate decarboxylase: AWN88_13350, AWN88_08465.

[Further reactions]
- meso-2,6-Diaminoheptanedioate => UDP-N-acetylmuramoyl-L-alanyl-gamma-D-glutamyl-meso-2,6-diaminopimelate. ATP + UDP-N-acetylmuramoyl-L-alanyl-D-glutamate + meso-2,6-Diaminoheptanedioate <=> ADP + Orthophosphate + UDP-N-acetylmuramoyl-L-alanyl-gamma-D-glutamyl-meso-2,6-diaminopimelate (R02788, EC 6.3.2.13). Catalysed by UDP-N-acetylmuramoyl-L-alanyl-D-glutamate--2,6-diaminopimelate ligase: AWN88_15495.
- UDP-N-acetylmuramoyl-L-alanyl-gamma-D-glutamyl-meso-2,6-diaminopimelate => UDP-N-acetylmuramoyl-L-alanyl-D-glutamyl-6-carboxy-L-lysyl-D-alanyl-D-alanine. ATP + UDP-N-acetylmuramoyl-L-alanyl-gamma-D-glutamyl-meso-2,6-diaminopimelate + D-Alanyl-D-alanine <=> ADP + Orthophosphate + UDP-N-acetylmuramoyl-L-alanyl-D-glutamyl-6-carboxy-L-lysyl-D-alanyl-D-alanine (R04617, EC 6.3.2.10). Catalysed by UDP-N-acetylmuramoyl-tripeptide--D-alanyl-D-alanine ligase: AWN88_15490.
- L-Homoserine <=> L-Aspartate 4-semialdehyde. L-Homoserine + NAD+ <=> L-Aspartate 4-semialdehyde + NADH + H+ (R01773, EC 1.1.1.3). Catalysed by homoserine dehydrogenase: AWN88_12965.
- L-Homoserine <=> L-Aspartate 4-semialdehyde. L-Homoserine + NADP+ <=> L-Aspartate 4-semialdehyde + NADPH + H+ (R01775, EC 1.1.1.3). Catalysed by homoserine dehydrogenase: AWN88_12965.

[Modules complete in this genome]
- Lysine biosynthesis, succinyl-DAP pathway, aspartate => lysine (M00016)
